One subsystem of Path2Models BMID000000141364, a genome-scale metabolic model of Corynebacterium diphtheriae (strain 31A): 21 reactions and 23 genes.
The model assigns no subsystems; reactions are grouped by the KEGG pathway of their KEGG reaction, so a group may be only a fragment of its pathway. Arrows are two-way because the pipeline did not curate directions.

reaction | equation | compartment | EC | gene rule | PMID
L-Glutamate:ammonia ligase (ADP-forming) | H(+) + L-glutamine zwitterion + ADP + phosphate <=> NH4(+) + ATP + L-glutamate | intracellular | 6.3.1.2 | CD31A_1658 or CD31A_1671 or MetaCyc_GH9X_1690_MONOMER or MetaCyc_GH9X_1703_MONOMER | -
L-Glutamate:NADP+ oxidoreductase (deaminating) | H2O + NADP(+) + L-glutamate <=> H(+) + NH4(+) + 2-oxoglutarate + NADPH | intracellular | 1.4.1.13, 1.4.1.2, 1.4.1.3, 1.4.1.4 | CD31A_1562 or MetaCyc_GH9X_1594_MONOMER | -
L-glutamate:NAD+ oxidoreductase (deaminating) | H2O + NAD(+) + L-glutamate <=> H(+) + NADH(2-) + NH4(+) + 2-oxoglutarate | intracellular | 1.4.1.2, 1.4.1.3, 1.4.1.4 | CD31A_1562 or MetaCyc_GH9X_1594_MONOMER | -
L-glutamate:NAD+ oxidoreductase (transaminating) | H(+) + NADH(2-) + 2-oxoglutarate + L-glutamine zwitterion <=> NAD(+) + 2 L-glutamate | intracellular | 1.4.1.14 | CD31A_1562 or CD31A_1644 | -
L-Glutamate:NADP+ oxidoreductase (transaminating) | H(+) + 2-oxoglutarate + L-glutamine zwitterion + NADPH <=> NADP(+) + 2 L-glutamate | intracellular | 1.4.1.13 | CD31A_1562 or CD31A_1644 | -
nitrite:NADP+ oxidoreductase | H(+) + nitrate + NADPH <=> nitrite + H2O + NADP(+) | intracellular | 1.7.1.1, 1.7.1.2, 1.7.1.3 | CD31A_0499 or CD31A_0500 or CD31A_0501 or CD31A_0502 or MetaCyc_GH9X_517_MONOMER or MetaCyc_GH9X_518_MONOMER or MetaCyc_GH9X_519_MONOMER or MetaCyc_GH9X_520_MONOMER | -
nitrous-oxide:NADP+ oxidoreductase | H2O + NADP(+) + dinitrogen oxide <=> H(+) + 2 nitric oxide + NADPH | intracellular | 1.7.1.14, 1.7.2.5 | CD31A_2275 or MetaCyc_GH9X_2328_MONOMER | -
nitric-oxide:ferricytochrome-c oxidoreductase | H2O + nitric oxide + ferricytochrome c <=> H(+) + nitrite + ferrocytochrome c | intracellular | 1.7.2.1 | CD31A_1876 | -
nitrous-oxide:ferricytochrome-c oxidoreductase | H2O + 2 ferricytochrome c + dinitrogen oxide <=> 2 H(+) + 2 nitric oxide + 2 ferrocytochrome c | intracellular | 1.7.2.5 | CD31A_2275 | -
nitric-oxide:oxidized azurin oxidoreductase | H2O + nitric oxide + an oxidized azurin <=> H(+) + nitrite + a reduced azurin | intracellular | 1.7.2.1 | CD31A_1876 | -
nitrite:acceptor oxidoreductase | nitrite + H2O + an oxidized electron acceptor <=> nitrate + AH2 | intracellular | 1.7.99.4 | CD31A_0499 or CD31A_0500 or CD31A_0501 or CD31A_0502 or MetaCyc_GH9X_517_MONOMER or MetaCyc_GH9X_518_MONOMER or MetaCyc_GH9X_519_MONOMER or MetaCyc_GH9X_520_MONOMER | -
nitrite:ferredoxin oxidoreductase | nitrite + 2 oxidized ferredoxin + H2O <=> 2 reduced ferredoxin + nitrate | intracellular | 1.7.7.2 | CD31A_0499 or CD31A_0500 or CD31A_0501 or CD31A_0502 or MetaCyc_GH9X_517_MONOMER or MetaCyc_GH9X_518_MONOMER or MetaCyc_GH9X_519_MONOMER or MetaCyc_GH9X_520_MONOMER | -
reduced ferredoxin:dinitrogen oxidoreductase (ATP-hydrolysing) | 8 H(+) + 8 reduced ferredoxin + 16 H2O + 16 ATP + dinitrogen <=> 2 NH4(+) + 8 oxidized ferredoxin + 16 ADP + 16 phosphate + H2 | intracellular | 1.18.6.1 | MetaCyc_GH9X_2387_MONOMER | -
R09809 | H2O + dinitrogen oxide <=> NH4(+) + nitric oxide | intracellular | 1.7.1.14 | CD31A_2275 | -
Nitrile aminohydrolase | 2 H2O + a nitrile <=> NH4(+) + fatty acid anion | intracellular | 3.5.5.1, 3.5.5.2, 3.5.5.5, 3.5.5.7 | MetaCyc_GH9X_2186_MONOMER | -
Carbon-dioxide:ammonia ligase (ADP-forming,carbamate-phosphorylating) | 3 H(+) + carbamoyl phosphate(2-) + 2 ADP + phosphate <=> CO(2) + NH4(+) + H2O + 2 ATP | intracellular | 6.3.4.16 | MetaCyc_GH9X_1372_MONOMER or MetaCyc_GH9X_1373_MONOMER | -
carbonate hydro-lyase (carbon-dioxide-forming) | H(+) + bicarbonate <=> CO(2) + H2O | intracellular | 1.6.5.4, 4.2.1.1 | CD31A_1956 | -
Nitrite reductase (NAD(P)H) | 5 H(+) + nitrite + 3 NADPH <=> NH4(+) + 2 H2O + 3 NADP(+) | intracellular | 1.7.1.4 | - | -
nitrous-oxide:NAD+ oxidoreductase | H2O + dinitrogen oxide + NAD(+) <=> H(+) + NADH(2-) + 2 nitric oxide | intracellular | 1.7.1.14, 1.7.2.5, 1.7.99.7 | CD31A_2275 | -
nitrite:NAD+ oxidoreductase | H(+) + NADH(2-) + nitrate <=> nitrite + H2O + NAD(+) | intracellular | 1.17.3.2, 1.7.1.1, 1.7.1.2 | CD31A_0499 or CD31A_0500 or CD31A_0501 or CD31A_0502 or MetaCyc_GH9X_517_MONOMER or MetaCyc_GH9X_518_MONOMER or MetaCyc_GH9X_519_MONOMER or MetaCyc_GH9X_520_MONOMER | -
R09808 | dinitrogen oxide + dinitrogen <=> hydrogen azide + nitric oxide | intracellular | 1.7.1.14 | CD31A_2275 | -

Genes: CD31A_1562, MetaCyc_GH9X_1594_MONOMER, CD31A_1658, CD31A_1671, MetaCyc_GH9X_1690_MONOMER, MetaCyc_GH9X_1703_MONOMER, CD31A_0499, CD31A_0500, CD31A_0501, CD31A_0502, MetaCyc_GH9X_517_MONOMER, MetaCyc_GH9X_518_MONOMER, MetaCyc_GH9X_519_MONOMER, MetaCyc_GH9X_520_MONOMER, CD31A_1876, CD31A_1956, CD31A_2275, CD31A_1644, MetaCyc_GH9X_2328_MONOMER, MetaCyc_GH9X_2186_MONOMER, MetaCyc_GH9X_1372_MONOMER, MetaCyc_GH9X_1373_MONOMER, MetaCyc_GH9X_2387_MONOMER

Subsystem: Nitrogen metabolism